AGORA2 Escherichia coli DEC11D: Drug metabolism
Organism: Escherichia coli DEC11D
182 reactions and 2 genes.

1. 1-hydroxy S-ibuprofen beta-glucuronidase
   1-hydroxy S-ibuprofen-glucuronide + Water => 1-hydroxy S-ibuprofen + D-glucuronate + proton  (cytosol)
   Genes: 868189.3.2103_56.peg

2. 1-OH-midazolam-glucuronide beta-glucuronidase
   1-OH-midazolam-glucuronide + Water => 1-OH-midazolam + D-glucuronate  (cytosol)
   Genes: 868189.3.2103_56.peg

3. 2-hydroxy-atorvastatin-acyl-glucuronide beta-glucuronidase
   2-hydroxy-atorvastatin-acyl-glucuronide + Water => 2-hydroxy-atorvastatin-acid / ortho-hydroxy-atorvastatin acid + D-glucuronate + proton  (cytosol)
   Genes: 868189.3.2103_56.peg

4. 2-hydroxy-atorvastatin-lactone-glucuronide beta-glucuronidase
   2-hydroxy-atorvastatin-lactone-glucuronide + Water => 2-hydroxy-atorvastatin-lactone / ortho-hydroxy-atorvastatin lactone + D-glucuronate  (cytosol)
   Genes: 868189.3.2103_56.peg

5. 2-hydroxy-S-ibuprofen beta-glucuronidase
   2-hydroxy S-ibuprofen-glucuronide + Water => 2-hydroxy-S-ibuprofen + D-glucuronate + proton  (cytosol)
   Genes: 868189.3.2103_56.peg

6. 2-Hydroxy Carbamazepine Glucuronide beta-glucuronidase
   2-Hydroxy Carbamazepine Glucuronide + Water => 2-Hydroxycarbamazepine + D-glucuronate  (cytosol)
   Genes: 868189.3.2103_56.peg

7. 2-Hydroxymetronidazole Glucuronide beta-glucuronidase
   2-Hydroxymetronidazole Glucuronide + Water => 2-Hydroxymetronidazole + D-glucuronate  (cytosol)
   Genes: 868189.3.2103_56.peg

8. 3-hydroxy S-ibuprofen beta-glucuronidase
   3-hydroxy S-ibuprofen-glucuronide + Water => 3-hydroxy S-ibuprofen + D-glucuronate + proton  (cytosol)
   Genes: 868189.3.2103_56.peg

9. 3-Hydroxy Carbamazepine Glucuronide beta-glucuronidase
   3-Hydroxy Carbamazepine Glucuronide + Water => 3-Hydroxycarbamazepine + D-glucuronate  (cytosol)
   Genes: 868189.3.2103_56.peg

10. 3-Hydroxydesloratadine Glucuronide beta-glucuronidase
   3-Hydroxydesloratadine Glucuronide + Water => 3-Hydroxydesloratadine + D-glucuronate  (cytosol)
   Genes: 868189.3.2103_56.peg

11. 3-Hydroxy N-Desethylamiodarone Glucuronide (3-Hydroxy_MDEA_Glc) (M15) beta-glucuronidase
   3-Hydroxy N-Desethylamiodarone Glucuronide (3-Hydroxy_MDEA_Glc) (M15) + Water => 3-Hydroxy N-Desethylamiodarone (3-Hydroxy_MDEA) (M8) + D-glucuronate  (cytosol)
   Genes: 868189.3.2103_56.peg

12. 3-Hydroxymorphinan O-Glucuronide beta-glucuronidase
   3-Hydroxymorphinan O-Glucuronide + Water => 3-Hydroxymorphinan + D-glucuronate  (cytosol)
   Genes: 868189.3.2103_56.peg

13. 4-Dehydroxytempol 1-O-Glucuronide beta-glucuronidase
   4-Dehydroxytempol 1-O-Glucuronide + Water => 4-Dehydroxytempol + D-glucuronate + proton  (cytosol)
   Genes: 868189.3.2103_56.peg

14. 4-OH-midazolam-glucuronide beta-glucuronidase
   4-OH-midazolam-glucuronide + Water => 4-OH-midazolam + D-glucuronate  (cytosol)
   Genes: 868189.3.2103_56.peg

15. 4-Hydroxydiclofenac Glucuronide beta-glucuronidase
   4-Hydroxydiclofenac Glucuronide + Water => 4-Hydroxydiclofenac + D-glucuronate + proton  (cytosol)
   Genes: 868189.3.2103_56.peg

16. 4-Hydroxybenzyl Ketoprofen Glucuronide beta-glucuronidase
   4-Hydroxybenzyl Ketoprofen Glucuronide + Water => 4-Hydroxybenzyl Ketoprofen + D-glucuronate + proton  (cytosol)
   Genes: 868189.3.2103_56.peg

17. 4-Hydroxy Levamisole Glucuronide beta-glucuronidase
   4-Hydroxy Levamisole Glucuronide + Water => 4-Hydroxy Levamisole (M1) + D-glucuronate  (cytosol)
   Genes: 868189.3.2103_56.peg

18. 4-Hydroxymethamphetamine Glucuronide beta-glucuronidase
   4-Hydroxymethamphetamine Glucuronide + Water => 4-Hydroxymethamphetamine + D-glucuronate + proton  (cytosol)
   Genes: 868189.3.2103_56.peg

19. 4-Hydroxypropranolol Glucuronide beta-glucuronidase
   4-Hydroxypropranolol Glucuronide + Water => 4-Hydroxypropanolol + D-glucuronate  (cytosol)
   Genes: 868189.3.2103_56.peg

20. 4-Hydroxy Triazolam Glucuronide beta-glucuronidase
   4-Hydroxy Triazolam Glucuronide + Water => 4-Hydroxytriazolam + D-glucuronate  (cytosol)
   Genes: 868189.3.2103_56.peg

21. 4-Hydroxyvoriconazole Glucuronide beta-glucuronidase
   4-Hydroxyvoriconazole Glucuronide + Water => 4-Hydroxyvoriconazole + D-glucuronate + proton  (cytosol)
   Genes: 868189.3.2103_56.peg

22. 5-hydroxy-fluvastatin-glucuronide beta-glucuronidase
   5-hydroxy-fluvastatin-glucuronide + Water => 5-hydroxy-fluvastatin + D-glucuronate  (cytosol)
   Genes: 868189.3.2103_56.peg

23. 5-Hydroxy-Sulfapyridine-O-Glucuronide beta-glucuronidase
   5-Hydroxy-Sulfapyridine-O-Glucuronide + Water => 5-Hydroxy-Sulfapyridine + D-glucuronate + proton  (cytosol)
   Genes: 868189.3.2103_56.peg

24. 6-beta-OH-gliclazide-glucuronide beta-glucuronidase
   6-beta-OH-gliclazide-glucuronide + Water => 6-beta-OH-gliclazide + D-glucuronate  (cytosol)
   Genes: 868189.3.2103_56.peg

25. 6-hydroxy-fluvastatin-glucuronide beta-glucuronidase
   6-hydroxy-fluvastatin-glucuronide + Water => 6-hydroxy-fluvastatin + D-glucuronate  (cytosol)
   Genes: 868189.3.2103_56.peg

26. 7-beta-OH-gliclazide beta-glucuronidase
   7-beta-OH-gliclazide-glucuronide + Water => 7-beta-OH-gliclazide + D-glucuronate  (cytosol)
   Genes: 868189.3.2103_56.peg

27. 7-hydroxy-Efavirenz Glucuronide beta-glucuronidase
   7-hydroxy-Efavirenz Glucuronide + Water => 7-hydroxy-Efavirenz + D-glucuronate + proton  (cytosol)
   Genes: 868189.3.2103_56.peg

28. 8 14-Dihydroxyefavirenz Glucuronide beta-glucuronidase
   8,14-Dihydroxyefavirenz Glucuronide + Water => 8,14-Dihydroxyefavirenz + D-glucuronate + proton  (cytosol)
   Genes: 868189.3.2103_56.peg

29. 8-hydroxy-Efavirenz Glucuronide beta-glucuronidase
   8-hydroxy-Efavirenz Glucuronide + Water => 8-hydroxy-Efavirenz + D-glucuronate + proton  (cytosol)
   Genes: 868189.3.2103_56.peg

30. Acetaminophen glucuronide beta-glucuronidase
   Acetaminophen glucuronide + Water => acetaminophen/ paracetamol + D-glucuronate  (cytosol)
   Genes: 868189.3.2103_56.peg

31. Acetaminophen Glucuronide beta-glucuronidase
   Acetaminophen Glucuronide + Water => acetaminophen/ paracetamol + D-glucuronate  (cytosol)
   Genes: 868189.3.2103_56.peg

32. Acetyl 4-Aminobenzoylglycine Glucuronide beta-glucuronidase
   Acetyl 4-Aminobenzoylglycine Glucuronide + Water => Acetyl 4-Aminobenzoylglycine + D-glucuronate  (cytosol)
   Genes: 868189.3.2103_56.peg

33. Glycerone Phosphate Phosphohydrolase (Fostamatinib), periplasmatic
   O2 [periplasm] + R788 (Fostamatinib) [periplasm] => Carbon dioxide [periplasm] + proton [cytosol] + hydrogenphosphate [cytosol] + R406 [periplasm]

34. 4-Hydroxyalprazolam Glucuronide beta-glucuronidase
   4-Hydroxyalprazolam Glucuronide + Water => 4-Hydroxyalprazolam + D-glucuronate  (cytosol)
   Genes: 868189.3.2103_56.peg

35. Alpha-Hydroxyalprazolam Glucuronide beta-glucuronidase
   Alpha-Hydroxyalprazolam Glucuronide + Water => Alpha-Hydroxyalprazolam + D-glucuronate  (cytosol)
   Genes: 868189.3.2103_56.peg

36. Desmethylalfentanil Glucuronide (AM14 Glucuronide) beta-glucuronidase
   Desmethylalfentanil Glucuronide (AM14 Glucuronide) + Water => Desmethylalfentanil (AM14) + D-glucuronate + proton  (cytosol)
   Genes: 868189.3.2103_56.peg

37. AM1c-glucuronide (cyclosporine) beta-glucuronidase
   AM1c-glucuronide (cyclosporine) + Water => AM1c (cyclosporine) + D-glucuronate  (cytosol)
   Genes: 868189.3.2103_56.peg

38. N-(4-Hydroxyphenyl)Propanamide Glucuronide (AM5 Glucuronide) beta-glucuronidase
   N-(4-Hydroxyphenyl)Propanamide Glucuronide (AM5 Glucuronide) + Water => N-(4-Hydroxyphenyl)Propanamide (AM5) + D-glucuronate + proton  (cytosol)
   Genes: 868189.3.2103_56.peg

39. Desmethylnoralfentanil Glucuronide (AM6 Glucuronide) beta-glucuronidase
   Desmethylnoralfentanil Glucuronide (AM6 Glucuronide) + Water => Desmethylnoralfentanil (AM6) + D-glucuronate + proton  (cytosol)
   Genes: 868189.3.2103_56.peg

40. Carboxylamiodarone Glucuronide (M19) beta-glucuronidase
   Carboxylamiodarone Glucuronide (M19) + Water => Carboxylamiodarone (M12) + D-glucuronate + proton  (cytosol)
   Genes: 868189.3.2103_56.peg

41. Amiodarone Glucuronide (M16) beta-glucuronidase
   Amiodarone Glucuronide (M16) + Water => Amiodarone + D-glucuronate + proton  (cytosol)
   Genes: 868189.3.2103_56.peg

42. Amantadine M6 Glucuronide beta-glucuronidase
   Amantadine M6 Glucuronide + Water => Oxidation Product Of M3 M6 + D-glucuronate  (cytosol)
   Genes: 868189.3.2103_56.peg

43. 4-Aminobenzoylglycine Glucuronide beta-glucuronidase
   4-Aminobenzoylglycine Glucuronide + Water => 4-Aminobenzoylglycine + D-glucuronate  (cytosol)
   Genes: 868189.3.2103_56.peg

44. atorvastatin-acyl-glucuronide / G2 beta-glucuronidase
   atorvastatin-acyl-glucuronide / G2 => atorvastatin-lactone + D-glucuronate  (cytosol)
   Genes: 868189.3.2103_56.peg

45. atorvastatin-ether-glucuronide -G1 beta-glucuronidase
   atorvastatin-ether-glucuronide -G1 + 2 Water => atorvastatin-acid + 2 D-glucuronate  (cytosol)
   Genes: 868189.3.2103_56.peg

46. atorvastatin-lactone-ether-glucuronide / G3 beta-glucuronidase
   atorvastatin-lactone-ether-glucuronide / G3 + Water => atorvastatin-lactone + D-glucuronate  (cytosol)
   Genes: 868189.3.2103_56.peg

47. Bis-(P-Hydroxy-Phenyl)-Pyridyl-2-Methane Glucuronide beta-glucuronidase
   Bis-(P-Hydroxy-Phenyl)-Pyridyl-2-Methane Glucuronide + Water => (Bis-(P-Hydroxyphenyl)-Pyridyl-2-Methane + D-glucuronate + proton  (cytosol)
   Genes: 868189.3.2103_56.peg

48. BILR M10 beta-glucuronidase
   BILR M10 + Water => BILR 355 + D-glucuronate + proton  (cytosol)
   Genes: 868189.3.2103_56.peg

49. BILR M12 beta-glucuronidase
   BILR M12 + Water => BILR M7 + D-glucuronate + proton  (cytosol)
   Genes: 868189.3.2103_56.peg

50. BILR M15 beta-glucuronidase
   BILR M15 + Water => BILR M14 + D-glucuronate + proton  (cytosol)
   Genes: 868189.3.2103_56.peg

51. BILR M16 beta-glucuronidase
   BILR M16 + Water => BILR 355 + D-glucuronate + proton  (cytosol)
   Genes: 868189.3.2103_56.peg

52. Bosentan Glucuronide beta-glucuronidase
   Bosentan Glucuronide + Water => Bosentan + D-glucuronate + proton  (cytosol)
   Genes: 868189.3.2103_56.peg

53. Benzoic Acid Glucuronide beta-glucuronidase
   Benzoic Acid Glucuronide + Water => benzoate + D-glucuronate + proton  (cytosol)
   Genes: 868189.3.2103_56.peg

54. Chloramphenicol Microbiota nitroreduction, periplasmatic
   Chloramphenicol [periplasm] + proton [cytosol] + Nicotinamide adenine dinucleotide phosphate - reduced [cytosol] <=> Water [cytosol] + Nicotinamide adenine dinucleotide phosphate [cytosol] + Nitrosochloramphenicol [periplasm]

55. S-carboxy ibuprofen beta-glucuronidase
   S-carboxy ibuprofen glucuronide + Water => S-carboxy ibuprofen + D-glucuronate + proton  (cytosol)
   Genes: 868189.3.2103_56.peg

56. Carbamazepine Glucuronide beta-glucuronidase
   Carbamazepine Glucuronide + Water => Carbamazepine + D-glucuronate  (cytosol)
   Genes: 868189.3.2103_56.peg

57. Cytochrome Cbb3 oxidase (Ubiquinol), periplasmatic
   4 proton [cytosol] + 0.5 O2 [cytosol] + Ubiquinol-8 [cytosol] => Water [cytosol] + 4 proton [periplasm] + Ubiquinone-8 [cytosol]

58. CD6168 Glucuronide beta-glucuronidase
   CD6168 Glucuronide + Water => CD6168 + D-glucuronate + 2 proton  (cytosol)
   Genes: 868189.3.2103_56.peg

59. Chloramphenicol 3-Glucuronide beta-glucuronidase
   Chloramphenicol 3-Glucuronide + Water => Chloramphenicol + D-glucuronate  (cytosol)
   Genes: 868189.3.2103_56.peg

60. Carboxycelecoxib Glucuronide beta-glucuronidase
   Carboxycelecoxib Glucuronide + Water => Carboxycelecoxib + D-glucuronate + proton  (cytosol)
   Genes: 868189.3.2103_56.peg

61. Celecoxib Glucuronide beta-glucuronidase
   Celecoxib Glucuronide + Water => Celecoxib + D-glucuronate  (cytosol)
   Genes: 868189.3.2103_56.peg

62. Clopidogrel Acyl-Beta-D-Glucuronide beta-glucuronidase
   Clopidogrel Acyl-Beta-D-Glucuronide + Water => Clopidogrel Carboxylic Acid + D-glucuronate  (cytosol)
   Genes: 868189.3.2103_56.peg

63. cerivastatin-M1-glucuronide beta-glucuronidase
   cerivastatin-M1-glucuronide + Water => cerivastatin-M1 + D-glucuronate  (cytosol)
   Genes: 868189.3.2103_56.peg

64. cerivastatin-M23-glucuronide beta-glucuronidase
   cerivastatin-M23-glucuronide + Water => cerivastatin-M23 + D-glucuronate  (cytosol)
   Genes: 868189.3.2103_56.peg

65. Clonazepam Microbiota nitroreduction, periplasmatic
   Clonazepam [periplasm] + 3 proton [cytosol] + 3 Nicotinamide adenine dinucleotide phosphate - reduced [cytosol] <=> 7-Aminoclonazepam [periplasm] + 2 Water [cytosol] + 3 Nicotinamide adenine dinucleotide phosphate [cytosol]

66. Deaminated Amiodarone Glucuronide (M14) beta-glucuronidase
   Deaminated Amiodarone Glucuronide (M14) + Water => Deaminated Amiodarone (M5) + D-glucuronate  (cytosol)
   Genes: 868189.3.2103_56.peg

67. Diclofenac Acyl Glucuronide beta-glucuronidase
   Diclofenac Acyl Glucuronide + Water => Diclofenac + D-glucuronate + proton  (cytosol)
   Genes: 868189.3.2103_56.peg

68. Di-N-Desethylamiodarone Glucuronide Conjugate (DDEA_Glc) beta-glucuronidase
   Di-N-Desethylamiodarone Glucuronide Conjugate (DDEA_Glc) + Water => Di-N-Desethylamiodarone (DDEA) + D-glucuronate  (cytosol)
   Genes: 868189.3.2103_56.peg

69. Desmethylastemozole Glucuronide beta-glucuronidase
   Desmethylastemozole Glucuronide + Water => Desmethylastemizole + D-glucuronate  (cytosol)
   Genes: 868189.3.2103_56.peg

70. Digoxin 16-Glucuronide beta-glucuronidase
   Digoxin 16-Glucuronide + Water => Digoxin + D-glucuronate + proton  (cytosol)
   Genes: 868189.3.2103_56.peg

71. Deleobuvir Glucuronide beta-glucuronidase
   Deleobuvir Glucuronide + Water => Deleobuvir + D-glucuronate + 2 proton  (cytosol)
   Genes: 868189.3.2103_56.peg

72. Donepezil Metabolite M11 beta-glucuronidase
   Donepezil Metabolite M11 + Water => 6-O-Desmethyldonepezil + D-glucuronate  (cytosol)
   Genes: 868189.3.2103_56.peg

73. Donepezil Metabolite M12 beta-glucuronidase
   Donepezil Metabolite M12 + Water => 5-O-Desmethyl Donepezil + D-glucuronate  (cytosol)
   Genes: 868189.3.2103_56.peg

74. Donepezil Metabolite M13 beta-glucuronidase
   Donepezil Metabolite M13 + Water => Donepezil Metabolite M9 + D-glucuronate  (cytosol)
   Genes: 868189.3.2103_56.peg

75. Donepezil Metabolite M14 beta-glucuronidase
   Donepezil Metabolite M14 + Water => Donepezil Metabolite M9 + D-glucuronate  (cytosol)
   Genes: 868189.3.2103_56.peg

76. Etravarine Dihydroxylated Glucuronide beta-glucuronidase
   Etravarine Dihydroxylated Glucuronide + Water => Etravarine Dihydroxylated (M4, M5, M6) + D-glucuronate + proton  (cytosol)
   Genes: 868189.3.2103_56.peg

77. Dihydroxyvoriconazole Glucuronide beta-glucuronidase
   Dihydroxyvoriconazole Glucuronide + Water => Dihydroxyvoriconazole + D-glucuronate + proton  (cytosol)
   Genes: 868189.3.2103_56.peg

78. Dextrorphan O-Glucuronide beta-glucuronidase
   Dextrorphan O-Glucuronide + Water => Dextrorphan + D-glucuronate + proton  (cytosol)
   Genes: 868189.3.2103_56.peg

79. Efavirenz Glucuronide beta-glucuronidase
   Efavirenz Glucuronide + Water => Efavirenz + D-glucuronate + proton  (cytosol)
   Genes: 868189.3.2103_56.peg

80. Eltrombopag Glucuronide (M2) beta-glucuronidase
   Eltrombopag Glucuronide (M2) + Water => Eltrombopag + D-glucuronate + proton  (cytosol)
   Genes: 868189.3.2103_56.peg

81. Eltrombopag M4 (Glucuronide Conjugate) beta-glucuronidase
   Eltrombopag M4 (Glucuronide Conjugate) + Water => D-glucuronate + proton + Sb_Y (Intermediate Of M4)  (cytosol)
   Genes: 868189.3.2103_56.peg

82. Estradiol-17-glucuronide beta-glucuronidase
   17beta-estradiol 3-glucosiduronic acid + Water => Estradiol c + D-glucuronate + proton  (cytosol)
   Genes: 868189.3.2103_56.peg

83. Estriol-16-glucuronide beta-glucuronidase
   16-Glucuronide-estriol + Water => Estriol c + D-glucuronate + proton  (cytosol)
   Genes: 868189.3.2103_56.peg

84. Estrone-3-glucuronide beta-glucuronidase
   estrone 3-glucosiduronic acid + Water => Estrone cytosol + D-glucuronate + proton  (cytosol)
   Genes: 868189.3.2103_56.peg

85. Ezetimibe Glucuronide beta-glucuronidase
   Ezetimibe Glucuronide + Water => Ezetimibe + D-glucuronate  (cytosol)
   Genes: 868189.3.2103_56.peg

86. Cytosine Deaminase (5-Fluorocytosine)
   5-Fluorocytosine + Water + proton => 5-Fluorouracil + Ammonium  (cytosol)
   Genes: 868189.3.723.peg

87. Cytosine Deaminase (5-Fluorocytosine), periplasmatic
   5-Fluorocytosine + Water + proton => 5-Fluorouracil + Ammonium  (periplasm)

88. fluvstatin-glucuronide beta-glucuronidase
   fluvstatin-glucuronide + Water => fluvastatin + D-glucuronate  (cytosol)
   Genes: 868189.3.2103_56.peg

89. des-isopropyl-dihydro-fluvastatin-tetranor-glucuronide beta-glucuronidase
   des-isopropyl-dihydro-fluvastatin-tetranor-glucuronide + Water => des-isopropyl-dihydro-fluvastatin-tetranor + D-glucuronate  (cytosol)
   Genes: 868189.3.2103_56.peg

90. Galantamine Glucuronide beta-glucuronidase
   Galantamine Glucuronide + Water => D-glucuronate + Galantamine  (cytosol)
   Genes: 868189.3.2103_56.peg

91. Gemfibrozil 1-O-Beta-Glucuronide beta-glucuronidase
   Gemfibrozil 1-O-Beta-Glucuronide + Water => D-glucuronate + Gemfibrozil + proton  (cytosol)
   Genes: 868189.3.2103_56.peg

92. M3 Glucuronide beta-glucuronidase
   M3 Glucuronide + Water => D-glucuronate + Gemfibrozil M3 (Benzoic Acid Metabolite) + proton  (cytosol)
   Genes: 868189.3.2103_56.peg

93. M2 Glucuronide beta-glucuronidase
   M2 Glucuronide + Water => D-glucuronate + Gemfibrozil M2 (Benzyl Alcohol Metabolite) + proton  (cytosol)
   Genes: 868189.3.2103_56.peg

94. M1 Glucuronide beta-glucuronidase
   M1 Glucuronide + Water => D-glucuronate + Gemfibrozil M1 (4-Ring Hydroxylated Metabolite) + proton  (cytosol)
   Genes: 868189.3.2103_56.peg

95. glucuronide-thiomethyl-acetaminophen conjugate beta-glucuronidase
   glucuronide-thiomethyl-acetaminophen conjugate + Water => D-glucuronate + thiomethyl-conjugate-acetaminophen  (cytosol)
   Genes: 868189.3.2103_56.peg

96. H+/K+ Gastric/Non-Gastric P-ATPase And ABC ATPase, periplasmatic, EC 3.6.3.10, 3.6.3.12
   ATP [cytosol] + Water [cytosol] + potassium [periplasm] => ADP [cytosol] + proton [periplasm] + potassium [cytosol] + hydrogenphosphate [cytosol]

97. Hesperetin 3 7-Diglucuronide beta-glucuronidase
   Water + Hesperetin 3,7-Diglucuronide => D-glucuronate + Hesperetin 7-O-Glucuronide (Aglycone Of Hesperidin)  (cytosol)
   Genes: 868189.3.2103_56.peg

98. Hesperetin 7-O-Glucuronide (Aglycone Of Hesperidin) beta-glucuronidase
   Water + Hesperetin 7-O-Glucuronide (Aglycone Of Hesperidin) => D-glucuronate + Hesperetin  (cytosol)
   Genes: 868189.3.2103_56.peg

99. Hesperetin 3 7-Diglucuronide beta-glucuronidase
   Water + Hesperetin 3,7-Diglucuronide => D-glucuronate + Hesperetin 3-O-Glucuronide (Aglycone Of Hesperidin)  (cytosol)
   Genes: 868189.3.2103_56.peg

100. Hesperetin 3-O-Glucuronide (Aglycone Of Hesperidin) beta-glucuronidase
   Water + Hesperetin 3-O-Glucuronide (Aglycone Of Hesperidin) => D-glucuronate + Hesperetin  (cytosol)
   Genes: 868189.3.2103_56.peg

101. Hesperetin 3-O-Glucuronide 7-Sulfate beta-glucuronidase
   Water + Hesperetin 3-O-Glucuronide 7-Sulfate => D-glucuronate + proton + Hesperetin 7-O-Sulfate  (cytosol)
   Genes: 868189.3.2103_56.peg

102. Hesperetin 7-O-Glucuronide 3-Sulfate beta-glucuronidase
   Water + Hesperetin 7-O-Glucuronide 3-Sulfate => D-glucuronate + proton + Hesperetin 3-O-Sulfate  (cytosol)
   Genes: 868189.3.2103_56.peg

103. ibuprofen acyl glucuronide beta-glucuronidase
   Water + ibuprofen acyl glucuronide => D-glucuronate + proton + ibuprofen-S  (cytosol)
   Genes: 868189.3.2103_56.peg

104. Indomethacin Glucuronide beta-glucuronidase
   Water + Indomethacin Glucuronide => D-glucuronate + proton + Indomethacin  (cytosol)
   Genes: 868189.3.2103_56.peg

105. Indanyl Glucuronide M1 beta-glucuronidase
   Water + Indanyl Glucuronide M1 => D-glucuronate + proton + Indinavir  (cytosol)
   Genes: 868189.3.2103_56.peg

106. Isosorbide 5-Mononitrate 2-Beta-D-Glucuronide beta-glucuronidase
   Water + Isosorbide 5-Mononitrate 2-Beta-D-Glucuronide => D-glucuronate + Isosorbide 5-Mononitrate  (cytosol)
   Genes: 868189.3.2103_56.peg

107. Ketoprofen Glucuronide beta-glucuronidase
   Water + Ketoprofen Glucuronide => D-glucuronate + proton + Ketoprofen (2-(3-Benzoylphenyl)Propionic Acid)  (cytosol)
   Genes: 868189.3.2103_56.peg

108. Losartan-N1-glucuronide beta-glucuronidase
   Water + Losartan-N1-glucuronide => D-glucuronate + proton + Losartan  (cytosol)
   Genes: 868189.3.2103_56.peg

109. Losartan-M4 (glucuronide derivative) beta-glucuronidase
   Water + Losartan-M4 (glucuronide derivative) => D-glucuronate + proton + Losartan-E3174/ losartan-M6  (cytosol)
   Genes: 868189.3.2103_56.peg

110. Losartan-N2-glucuronide / Losartan-M7 beta-glucuronidase
   Water + Losartan-N2-glucuronide / Losartan-M7 => D-glucuronate + proton + Losartan  (cytosol)
   Genes: 868189.3.2103_56.peg

111. Midazolam-glucuronide beta-glucuronidase
   Water + Midazolam-Glucuronide => D-glucuronate + proton + Midazolam  (cytosol)
   Genes: 868189.3.2103_56.peg

112. Midazolam Glucuronide beta-glucuronidase
   Water + Midazolam Glucuronide => D-glucuronate + Midazolam  (cytosol)
   Genes: 868189.3.2103_56.peg

113. Misonidazole Glucuronide beta-glucuronidase
   Water + Misonidazole Glucuronide => D-glucuronate + Misonidazole  (cytosol)
   Genes: 868189.3.2103_56.peg

114. Morphine 3-Glucuronide beta-glucuronidase
   Water + Morphine 3-Glucuronide => D-glucuronate + proton + Morphine  (cytosol)
   Genes: 868189.3.2103_56.peg

115. Morphine 6-Glucuronide beta-glucuronidase
   Water + Morphine 6-Glucuronide => D-glucuronate + proton + Morphine  (cytosol)
   Genes: 868189.3.2103_56.peg

116. Metronidazole Beta-D-Glucuronide beta-glucuronidase
   Water + Metronidazole Beta-D-Glucuronide => D-glucuronate + Metronidazole  (cytosol)
   Genes: 868189.3.2103_56.peg

117. Nisoldipine (M5) Glucuronide beta-glucuronidase
   Water + Nisoldipine (M5) Glucuronide => D-glucuronate + proton + Nisoldipine (M5)  (cytosol)
   Genes: 868189.3.2103_56.peg

118. Norverapamil Glucuronide beta-glucuronidase
   Water + proton + Norverapamil Glucuronide => D-glucuronate + Norverapamil  (cytosol)
   Genes: 868189.3.2103_56.peg

119. beta-glucuronidase reaction product export Norverapamil, periplasmatic
   Norverapamil [cytosol] => Norverapamil [periplasm]

120. Nitrazepam Microbiota nitroreduction, periplasmatic
   3 proton [periplasm] + 3 Nicotinamide adenine dinucleotide phosphate - reduced [cytosol] + Nitrazepam, Benzalin, Neozepam [periplasm] <=> 7-Amino Nitrozepam [periplasm] + 2 Water [periplasm] + 3 Nicotinamide adenine dinucleotide phosphate [cytosol]

121. N-Hydroxylated Phenacetin Glucuronide beta-glucuronidase
   N-Hydroxylated Phenacetin Glucuronide + Water => N-Hydroxylated Phenacetin + D-glucuronate  (cytosol)
   Genes: 868189.3.2103_56.peg

122. O-Desmethylepigalantamine Glucuronide beta-glucuronidase
   Water + O-Desmethylepigalantamine Glucuronide => D-glucuronate + O-Desmethylepigalantamine  (cytosol)
   Genes: 868189.3.2103_56.peg

123. O-Desmethylgalantamine Glucuronide beta-glucuronidase
   Water + O-Desmethylgalantamine Glucuronide => D-glucuronate + O-Desmethylgalantamine  (cytosol)
   Genes: 868189.3.2103_56.peg

124. Etravarine Monohydroxylated Glucuronide (M7) beta-glucuronidase
   Water + Etravarine Monohydroxylated Glucuronide (M7) => D-glucuronate + proton + Etravarine Monohydroxylated (M1, M2, M3)  (cytosol)
   Genes: 868189.3.2103_56.peg

125. Phenobarbital O-Glucuronide beta-glucuronidase
   Water + Phenobarbital O-Glucuronide => D-glucuronate + P-Hydroxyphenobarbital  (cytosol)
   Genes: 868189.3.2103_56.peg

126. 3-(3-Hydroxyphenyl)Propionate Glucuronide beta-glucuronidase
   Water + 3-(3-Hydroxyphenyl)Propionate Glucuronide => D-glucuronate + p-hydroxyphenylpropionic acid  (cytosol)
   Genes: 868189.3.2103_56.peg

127. Phenacetin Glucuronide beta-glucuronidase
   Water + Phenacetin Glucuronide => N-Hydroxylated Phenacetin + D-glucuronate  (cytosol)
   Genes: 868189.3.2103_56.peg

128. Probenecid Acyl Beta-D-Glucuronide beta-glucuronidase
   Water + Probenecid Acyl Beta-D-Glucuronide => D-glucuronate + proton + Probenecid  (cytosol)
   Genes: 868189.3.2103_56.peg

129. Prontosil Glucuronide beta-glucuronidase
   Water + Prontosil Glucuronide => D-glucuronate + Prontosil  (cytosol)
   Genes: 868189.3.2103_56.peg

130. Propranolol Glucuronide beta-glucuronidase
   Water + Propranolol Glucuronide => D-glucuronate + Propranolol  (cytosol)
   Genes: 868189.3.2103_56.peg

131. Paroxetine Mii Glucuronide beta-glucuronidase
   Water + Paroxetine Mii Glucuronide => D-glucuronate + proton + Paroxetine Mii  (cytosol)
   Genes: 868189.3.2103_56.peg

132. Paroxetine Mi Glucuronide beta-glucuronidase
   Water + Paroxetine Mi Glucuronide => D-glucuronate + proton + Paroxetine Mi  (cytosol)
   Genes: 868189.3.2103_56.peg

133. pitavastatin-glucuronide beta-glucuronidase
   2 Water + pitavastatin-glucuronide => 2 D-glucuronate + 2 proton + pitavastatin  (cytosol)
   Genes: 868189.3.2103_56.peg

134. pravastatin glucuronide beta-glucuronidase
   Water + pravastatin glucuronide => D-glucuronate + pravastatin  (cytosol)
   Genes: 868189.3.2103_56.peg

135. Lactam N-Glucuronide Of R406 beta-glucuronidase
   Water + Lactam N-Glucuronide Of R406 => D-glucuronate + proton + R406  (cytosol)
   Genes: 868189.3.2103_56.peg

136. Glucuronide R529 beta-glucuronidase
   Water + Glucuronide R529 => D-glucuronate + proton + R529  (cytosol)
   Genes: 868189.3.2103_56.peg

137. Regorafenib-glucuronide beta-glucuronidase
   Water + regorafenib-N-ß-glucuronide => D-glucuronate + proton + Regorafenib  (cytosol)
   Genes: 868189.3.2103_56.peg

138. Repaglinide Acyl-Beta-D-Glucuronide beta-glucuronidase
   Water + Repaglinide Acyl-Beta-D-Glucuronide => D-glucuronate + proton + Repaglinide  (cytosol)
   Genes: 868189.3.2103_56.peg

139. SKF 104557 Carbamyl Glucuronide beta-glucuronidase
   Water + SKF 104557 Carbamyl Glucuronide => Carbon dioxide + D-glucuronate + proton + SKF 104557 (N-Despropyl Ropinirole)  (cytosol)
   Genes: 868189.3.2103_56.peg

140. SKF 96990 Glucuronide beta-glucuronidase
   Water + SKF 96990 Glucuronide => D-glucuronate + SKF 96990  (cytosol)
   Genes: 868189.3.2103_56.peg

141. SKF 89124 Glucuronide beta-glucuronidase
   Water + SKF 89124 Glucuronide => D-glucuronate + Hydroxy Ropinirole  (cytosol)
   Genes: 868189.3.2103_56.peg

142. rosuvastatin-glucuronide beta-glucuronidase
   2 Water + rosuvastatin-glucuronide => 2 D-glucuronate + 2 proton + rosuvastatin  (cytosol)
   Genes: 868189.3.2103_56.peg

143. R-6-Hydroxywarfarin Glucuronate beta-glucuronidase
   R-6-Hydroxywarfarin Glucuronate + Water => R-6-Hydroxywarfarin + D-glucuronate + 2 proton  (cytosol)
   Genes: 868189.3.2103_56.peg

144. R-7-Hydroxy Warfarin Glucuronate beta-glucuronidase
   R-7-Hydroxy Warfarin Glucuronate + Water => R-7-Hydroxywarfarin + D-glucuronate + 2 proton  (cytosol)
   Genes: 868189.3.2103_56.peg

145. R-8-Hydroxywarfarin Glucuronate beta-glucuronidase
   R-8-Hydroxywarfarin Glucuronate + Water => R-8-Hydroxywarfarin + D-glucuronate + 2 proton  (cytosol)
   Genes: 868189.3.2103_56.peg

146. SCH 488128 beta-glucuronidase
   Water + SCH 488128 => Ezetimibe + D-glucuronate  (cytosol)
   Genes: 868189.3.2103_56.peg

147. SCH 57871 Glucuronide beta-glucuronidase
   Water + SCH 57871 Glucuronide => D-glucuronate + SCH 57871  (cytosol)
   Genes: 868189.3.2103_56.peg

148. Selenate reductase (2-demethylmenaquinone), periplasmatic
   2-Demethylmenaquinol 8 [cytosol] + selenate [periplasm] => 2-Demethylmenaquinone 8 [cytosol] + Water [periplasm] + selenite [periplasm]

149. Selenate reductase (Menaquinol), periplasmatic
   Menaquinol 8 [cytosol] + selenate [periplasm] => Water [periplasm] + Menaquinone 8 [cytosol] + selenite [periplasm]

150. Nw 1689 Acyl Glucuronide beta-glucuronidase
   Water + Nw 1689 Acyl Glucuronide => D-glucuronate + proton + Nw 1689 (N-Dealkylated Safinamide)  (cytosol)
   Genes: 868189.3.2103_56.peg

151. Sulfathiazole Glucuronide beta-glucuronidase
   Water + Sulfathiazole Glucuronide => D-glucuronate + Sulfathiazole  (cytosol)
   Genes: 868189.3.2103_56.peg

152. simvastatin-acyl-glucuronide beta-glucuronidase
   Water + simvastatin-acyl-glucuronide => D-glucuronate + proton + simvastatin dihydroxy acid form  (cytosol)
   Genes: 868189.3.2103_56.peg

153. 2-Sulfamoylacetylphenol Glucuronide beta-glucuronidase
   Water + 2-Sulfamoylacetylphenol Glucuronide => D-glucuronate + proton + 2-Sulfamoylacetylphenol  (cytosol)
   Genes: 868189.3.2103_56.peg

154. SN38 glucuronide beta-glucuronidase
   Water + SN38 glucuronide => D-glucuronate + proton + SN-38  (cytosol)
   Genes: 868189.3.2103_56.peg

155. Sulfinpyrazone Glucuronide beta-glucuronidase
   Water + Sulfinpyrazone Glucuronide => D-glucuronate + Sulfinpyrazone  (cytosol)
   Genes: 868189.3.2103_56.peg

156. Sulfinpyrazone Sulfone Glucuronide beta-glucuronidase
   Water + Sulfinpyrazone Sulfone Glucuronide => D-glucuronate + Sulfinpyrazone Sulfone  (cytosol)
   Genes: 868189.3.2103_56.peg

157. Sitagliptin M3 (Ether Glucuronide Conjugate Of A Hydroxylated Derivative) beta-glucuronidase
   Water + Sitagliptin M3 (Ether Glucuronide Conjugate Of A Hydroxylated Derivative) => D-glucuronate + Sitagliptin  (cytosol)
   Genes: 868189.3.2103_56.peg

158. Sitagliptin M4 (N-Carbomyl Glucuronide Conjugate) beta-glucuronidase
   Water + proton + Sitagliptin M4 (N-Carbomyl Glucuronide Conjugate) => Carbon dioxide + D-glucuronate + Sitagliptin  (cytosol)
   Genes: 868189.3.2103_56.peg

159. S-4-Hydroxywarfarin Glucuronate beta-glucuronidase
   S-4-Hydroxywarfarin Glucuronate + Water => S-4-Hydroxywarfarin + D-glucuronate + 2 proton  (cytosol)
   Genes: 868189.3.2103_56.peg

160. S-6-Hydroxywarfarin Glucuronate beta-glucuronidase
   S-6-Hydroxywarfarin Glucuronate + Water => S-6-Hydroxywarfarin + D-glucuronate + 2 proton  (cytosol)
   Genes: 868189.3.2103_56.peg

161. N-(2-Methyl-3-Chlorophenyl)-Anthranilic Acid beta-glucuronidase
   Water + N-(2-Methyl-3-Chlorophenyl)-Anthranilic Acid => D-glucuronate + proton + Tolfenamic Acid  (cytosol)
   Genes: 868189.3.2103_56.peg

162. Troglitazone Glucuronide beta-glucuronidase
   Water + Troglitazone Glucuronide => D-glucuronate + Troglitazone  (cytosol)
   Genes: 868189.3.2103_56.peg

163. NAD(P) transhydrogenase, periplasmatic, EC 1.6.1.1
   2 proton [periplasm] + Nicotinamide adenine dinucleotide - reduced [cytosol] + Nicotinamide adenine dinucleotide phosphate [cytosol] => 2 proton [cytosol] + Nicotinamide adenine dinucleotide [cytosol] + Nicotinamide adenine dinucleotide phosphate - reduced [cytosol]

164. N-(2-Hydroxymethyl-3-Chlorophenyl)-Anthranilic Acid beta-glucuronidase
   Water + N-(2-Hydroxymethyl-3-Chlorophenyl)-Anthranilic Acid => D-glucuronate + proton + Tolfenamic Acid 2  (cytosol)
   Genes: 868189.3.2103_56.peg

165. N-(2-Hydroxymethyl-3-Chloro-4-Hydroxyphenyl)-Anthranilic Acid beta-glucuronidase
   Water + N-(2-Hydroxymethyl-3-Chloro-4-Hydroxyphenyl)-Anthranilic Acid => D-glucuronate + proton + Tolfenamic Acid 2A  (cytosol)
   Genes: 868189.3.2103_56.peg

166. N-(2-Formyl-3-Chlorophenyl) Anthranilic Acid beta-glucuronidase
   Water + N-(2-Formyl-3-Chlorophenyl) Anthranilic Acid => D-glucuronate + proton + Tolfenamic Acid 3  (cytosol)
   Genes: 868189.3.2103_56.peg

167. Tolfenamic Acid M4A beta-glucuronidase
   Water + Tolfenamic Acid M4A => D-glucuronate + proton + Tolfenamic Acid 1A  (cytosol)
   Genes: 868189.3.2103_56.peg

168. N-(2-Methyl-3- Chloro-4-Hydroxyphenyl)-Anthranilic Acid beta-glucuronidase
   Water + N-(2-Methyl-3- Chloro-4-Hydroxyphenyl)-Anthranilic Acid => D-glucuronate + proton + Tolfenamic Acid 1A  (cytosol)
   Genes: 868189.3.2103_56.peg

169. Tolfenamic Acid M5A beta-glucuronidase
   Water + Tolfenamic Acid M5A => D-glucuronate + Tolfenamic Acid 1B  (cytosol)
   Genes: 868189.3.2103_56.peg

170. Tolfenamic Acid M5B beta-glucuronidase
   Water + Tolfenamic Acid M5B => D-glucuronate + N-(2-Methyl-3-Chloro-5-Hydroxyphenyl)-Anthranilic Acid  (cytosol)
   Genes: 868189.3.2103_56.peg

171. N-(2-Methyl-3-Chloro-5-Hydroxyphenyl)-Anthranilic Acid beta-glucuronidase
   Water + N-(2-Methyl-3-Chloro-5-Hydroxyphenyl)-Anthranilic Acid => D-glucuronate + proton + Tolfenamic Acid 1B  (cytosol)
   Genes: 868189.3.2103_56.peg

172. N-(2-Carboxy-3-Chlorophenyl)-Anthranilic Acid beta-glucuronidase
   Water + N-(2-Carboxy-3-Chlorophenyl)-Anthranilic Acid => D-glucuronate + proton + Tolfenamic Acid 4  (cytosol)
   Genes: 868189.3.2103_56.peg

173. N-(2-Methyl-3-Chloro-4-Metoxyphenyl)-Anthranilic Acid beta-glucuronidase
   Water + N-(2-Methyl-3-Chloro-4-Metoxyphenyl)-Anthranilic Acid => D-glucuronate + proton + Tolfenamic Acid 1X  (cytosol)
   Genes: 868189.3.2103_56.peg

174. Telmisartan Glucuronide beta-glucuronidase
   Water + Telmisartan Glucuronide => D-glucuronate + proton + Telmisartan  (cytosol)
   Genes: 868189.3.2103_56.peg

175. Tolcapone N-Acetyl Amino Glucuronide beta-glucuronidase
   Water + Tolcapone N-Acetyl Amino Glucuronide => D-glucuronate + Tolcapone N-Acetyl Amino Metabolite  (cytosol)
   Genes: 868189.3.2103_56.peg

176. Tolcapone Amine Glucuronide beta-glucuronidase
   Water + Tolcapone Amine Glucuronide => D-glucuronate + Tolcapone Amine Derivative  (cytosol)
   Genes: 868189.3.2103_56.peg

177. Tolcapone 3-Beta-D-Glucuronide beta-glucuronidase
   Water + Tolcapone 3-Beta-D-Glucuronide => D-glucuronate + Tolcapone  (cytosol)
   Genes: 868189.3.2103_56.peg

178. Tempol 1-O-Glucuronide And 4-O-Glucoside beta-glucuronidase
   Water + Tempol 1-O-Glucuronide And 4-O-Glucoside => D-glucuronate + proton + Tempol 4-O-Glucoside  (cytosol)
   Genes: 868189.3.2103_56.peg

179. Tempol 4-O-Glucuronide beta-glucuronidase
   Water + Tempol 4-O-Glucuronide => D-glucuronate + proton + Tempol Hydroxylamine  (cytosol)
   Genes: 868189.3.2103_56.peg

180. thiomethyl-sulphoxide-acetaminophen-glucuronide beta-glucuronidase
   Water + thiomethyl-sulphoxide-acetaminophen-glucuronide => D-glucuronate + thiomethyl-sulphoxide-conjugate-acetaminophen  (cytosol)
   Genes: 868189.3.2103_56.peg

181. Eltrombopag M3 (Glucuronide Conjugate) beta-glucuronidase
   2 S-Adenosyl-L-homocysteine + Eltrombopag M3 (Glucuronide Conjugate) + 4 proton + 2 Nicotinamide adenine dinucleotide - reduced => 2 S-Adenosyl-L-methionine + D-glucuronate + 2 Nicotinamide adenine dinucleotide + Sb-611855 (Intermediate Of M3)  (cytosol)
   Genes: 868189.3.2103_56.peg

182. glucuronide-conjugate of 3-methoxy-acetaminophen beta-glucuronidase
   S-Adenosyl-L-methionine + glucuronide-conjugate of 3-methoxy-acetaminophen + Water => 3-methoxy-acetaminophen + S-Adenosyl-L-homocysteine + D-glucuronate + proton  (cytosol)
   Genes: 868189.3.2103_56.peg

Genes: 868189.3.2103_56.peg, 868189.3.723.peg